Fatty acid biosynthesis in an organism or community that the file does not name
Subsystem of ModelinRefCondition_hgbam_c (bgoli/cbmpy-dev), a genome-scale metabolic model of an organism or community that the file does not name. It holds 30 reactions.
The model file names no subsystems; reactions are grouped by the subsystem or pathway that their identifiers have in BiGG, VMH, KEGG or MetaCyc, so a group may be only a fragment of its pathway.

1. stearoyl-CoA desaturase (delta-9 desaturase) (DES_9)
   2 H+ + O2 + Octadecanoyl-ACP (n-C18_0ACP) + 2 Reduced ferredoxin => 2 H2O + cis-octadec-9-enoyl-[acyl-carrier protein] (n-C18_1) + 2 Oxidized ferredoxin  (cytosol)

2. glycerol-3-phosphate acyltransferase (C18_1) (G3PAT181_9)
   cis-octadec-9-enoyl-[acyl-carrier protein] (n-C18_1) + Glycerol 3-phosphate => acyl carrier protein + 1-octadec-9-enoyl-sn-glycerol 3-phosphate  (cytosol)

3. 1-octadec-enoyl-sn-glycerol 3-phosphate O-acyltransferase (n-C18_1) (AGPAT181_9)
   1-octadec-9-enoyl-sn-glycerol 3-phosphate + cis-octadec-9-enoyl-[acyl-carrier protein] (n-C18_1) => acyl carrier protein + 1,2-dioctadec-9-enoyl-sn-glycerol 3-phosphate  (cytosol)

4. CDP-diacylglycerol synthetase (n-C18_1) (DASYN181_9)
   H+ + 1,2-dioctadec-9-enoyl-sn-glycerol 3-phosphate + CTP => Diphosphate + CDP-1,2-dioctadec-9-enoylglycerol  (cytosol)

5. Phosphatidylglycerol synthase (n-C18_1) (PGSA181_9)
   CDP-1,2-dioctadec-9-enoylglycerol + Glycerol 3-phosphate => H+ + CMP + Phosphatidylglycerophosphate (dioctadec-9-enoyl, n-C18_1)  (cytosol)

6. phosphatidylglycerol phosphate phosphatase (n-C18_1) (PGPP181_9)
   H2O + Phosphatidylglycerophosphate (dioctadec-9-enoyl, n-C18_1) => Phosphate + Phosphatidylglycerol (dioctadec-9-enoyl, n-C18_1)  (cytosol)

7. stearoyl-CoA desaturase (delta-12 desaturase) (DES_12)
   2 H+ + O2 + cis-octadec-9-enoyl-[acyl-carrier protein] (n-C18_1) + 2 Reduced ferredoxin => 2 H2O + linoleoyl-ACP (n-C18_2ACP) + 2 Oxidized ferredoxin  (cytosol)

8. stearoyl-CoA desaturase (delta-6 desaturase) (DES_6B)
   2 H+ + O2 + linoleoyl-ACP (n-C18_2ACP) + 2 Reduced ferredoxin => 2 H2O + G-linolenoilACP + 2 Oxidized ferredoxin  (cytosol)

9. 1-octadec-enoyl-sn-glycerol 3-phosphate O-acyltransferase (n-C18_3) (AGPAT183_6_9_12)
   1-octadec-6-9-12trienoyl-sn-glycerol 3-phosphate + G-linolenoilACP => acyl carrier protein + 1,2-dioctadec-6-9-12-trienoyl-sn-glycerol 3-phosphate  (cytosol)

10. CDP-diacylglycerol synthetase (n-C18_3) (DASYN183_6_9_12)
   H+ + 1,2-dioctadec-6-9-12-trienoyl-sn-glycerol 3-phosphate + CTP => Diphosphate + CDP-1,2-dioctadec-6-9-12-trienoylglycerol  (cytosol)

11. Phosphatidylglycerol synthase (n-C18_3) (PGSA183_6_9_12)
   CDP-1,2-dioctadec-6-9-12-trienoylglycerol + Glycerol 3-phosphate => H+ + CMP + Phosphatidylglycerophosphate (dioctadec-6-9-12-trienoyl, n-C18_3)  (cytosol)

12. phosphatidylglycerol phosphate phosphatase (n-C18_3) (PGPP183_6_9_12)
   H2O + Phosphatidylglycerophosphate (dioctadec-6-9-12-trienoyl, n-C18_3) => Phosphate + Phosphatidylglycerol (dioctadec-6-9-12-trienoyl, n-C18_3)  (cytosol)

13. glycerol-3-phosphate acyltransferase (C18_4) (G3PAT184_6_9_12_15)
   G-linolenoilACP + Glycerol 3-phosphate => acyl carrier protein + 1-octadec-6-9-12trienoyl-sn-glycerol 3-phosphate  (cytosol)

14. 1-octadec-enoyl-sn-glycerol 3-phosphate O-acyltransferase (n-C18_2) (AGPAT182_9_12)
   1-octadec-9-12-dienoyl-sn-glycerol 3-phosphate + linoleoyl-ACP (n-C18_2ACP) => acyl carrier protein + 1,2-dioctadec-9-12-dienoyl-sn-glycerol 3-phosphate  (cytosol)

15. CDP-diacylglycerol synthetase (n-C18_2) (DASYN182_9_12)
   H+ + 1,2-dioctadec-9-12-dienoyl-sn-glycerol 3-phosphate + CTP => Diphosphate + CDP-1,2-dioctadec-9-12-dienoylglycerol  (cytosol)

16. Phosphatidylglycerol synthase (n-C18_2) (PGSA182_9_12)
   CDP-1,2-dioctadec-9-12-dienoylglycerol + Glycerol 3-phosphate => H+ + CMP + Phosphatidylglycerophosphate (dioctadec-9-12-dienoyl, n-C18_2)  (cytosol)

17. phosphatidylglycerol phosphate phosphatase (n-C18_2) (PGPP182_9_12)
   H2O + Phosphatidylglycerophosphate (dioctadec-9-12-dienoyl, n-C18_2) => Phosphate + Phosphatidylglycerol (dioctadec-9-12-dienoyl, n-C18_2)  (cytosol)

18. stearoyl-CoA desaturase (delta-15 desaturase) (DES_15)
   2 H+ + O2 + linoleoyl-ACP (n-C18_2ACP) + 2 Reduced ferredoxin => 2 H2O + 2 Oxidized ferredoxin + A-lineloyl-ACP (n-C18_3ACP)  (cytosol)

19. glycerol-3-phosphate acyltransferase (C18_3) (G3PAT183_9_12_15)
   A-lineloyl-ACP (n-C18_3ACP) + Glycerol 3-phosphate => acyl carrier protein + 1-octadec-9-12-15-trienoyl-sn-glycerol 3-phosphate  (cytosol)

20. 1-octadec-enoyl-sn-glycerol 3-phosphate O-acyltransferase (n-C18_3) (AGPAT183_9_12_15)
   A-lineloyl-ACP (n-C18_3ACP) + 1-octadec-9-12-15-trienoyl-sn-glycerol 3-phosphate => acyl carrier protein + 1,2-dioctadec-9-12-15-trienoyl-sn-glycerol 3-phosphate  (cytosol)

21. CDP-diacylglycerol synthetase (n-C18_3) (DASYN183_9_12_15)
   H+ + 1,2-dioctadec-9-12-15-trienoyl-sn-glycerol 3-phosphate + CTP => Diphosphate + CDP-1,2-dioctadec-9-12-15-trienoylglycerol  (cytosol)

22. Phosphatidylglycerol synthase (n-C18_3) (PGSA183_9_12_15)
   CDP-1,2-dioctadec-9-12-15-trienoylglycerol + Glycerol 3-phosphate => H+ + CMP + Phosphatidylglycerophosphate (dioctadec-9-12-15-trienoyl, n-C18_3)  (cytosol)

23. phosphatidylglycerol phosphate phosphatase (n-C18_3) (PGPP183_9_12_15)
   H2O + Phosphatidylglycerophosphate (dioctadec-9-12-15-trienoyl, n-C18_3) => Phosphate + Phosphatidylglycerol (dioctadec-9-12-15-trienoyl, n-C18_3)  (cytosol)

24. stearoyl-CoA desaturase (delta-6 desaturase) (DES_6)
   2 H+ + O2 + 2 Reduced ferredoxin + A-lineloyl-ACP (n-C18_3ACP) => 2 H2O + OctadecatetraenoilACP + 2 Oxidized ferredoxin  (cytosol)

25. glycerol-3-phosphate acyltransferase (C18_3) (G3PAT183_6_9_12)
   OctadecatetraenoilACP + Glycerol 3-phosphate => acyl carrier protein + 1-octadec-6-9-12-15-tetraenoyl-sn-glycerol 3-phosphate  (cytosol)

26. 1-octadec-enoyl-sn-glycerol 3-phosphate O-acyltransferase (n-C18_4) (AGPAT184_6_9_12_15)
   1-octadec-6-9-12-15-tetraenoyl-sn-glycerol 3-phosphate + OctadecatetraenoilACP => acyl carrier protein + 1,2-dioctadec-6-9-12-15-tetraenoyl-sn-glycerol 3-phosphate  (cytosol)

27. CDP-diacylglycerol synthetase (n-C18_4) (DASYN184_6_9_12_15)
   H+ + 1,2-dioctadec-6-9-12-15-tetraenoyl-sn-glycerol 3-phosphate + CTP => Diphosphate + CDP-1,2-dioctadec-6-9-12-15-tetraenoylglycerol  (cytosol)

28. Phosphatidylglycerol synthase (n-C18_4) (PGSA184_6_9_12_15)
   CDP-1,2-dioctadec-6-9-12-15-tetraenoylglycerol + Glycerol 3-phosphate => H+ + CMP + Phosphatidylglycerophosphate (dioctadec-6-9-12-15-tetraenoyl, n-C18_4)  (cytosol)

29. phosphatidylglycerol phosphate phosphatase (n-C18_4) (PGPP184_6_9_12_15)
   H2O + Phosphatidylglycerophosphate (dioctadec-6-9-12-15-tetraenoyl, n-C18_4) => Phosphate + Phosphatidylglycerol (dioctadec-6-9-12-15-tetraenoyl, n-C18_4)  (cytosol)

30. glycerol-3-phosphate acyltransferase (C18_2) (G3PAT182_9_12)
   linoleoyl-ACP (n-C18_2ACP) + Glycerol 3-phosphate => acyl carrier protein + 1-octadec-9-12-dienoyl-sn-glycerol 3-phosphate  (cytosol)